Terpenoid backbone biosynthesis in Escherichia coli (strain B / REL606)
Subsystem of Path2Models BMID000000140505, a genome-scale metabolic model of Escherichia coli (strain B / REL606). It holds 16 reactions and 25 genes.
The model assigns no subsystems; reactions are grouped by the KEGG pathway of their KEGG reaction, so a group may be only a fragment of its pathway. Arrows are two-way because the pipeline did not curate directions.

1. Acetyl-CoA:acetyl-CoA C-acetyltransferase (MNXR341_i), EC 2.3.1.16, 2.3.1.9
   CoA + acetoacetyl-CoA(4-) <-> 2 acetyl-CoA(4-)  (intracellular)
   Genes: ECB_02151 or ECB_02692
   KEGG R00238

2. 1-Deoxy-D-xylulose-5-phosphate pyruvate-lyase (carboxylating) (MNXR1819_i), EC 2.2.1.7
   H(+) + pyruvate + D-glyceraldehyde 3-phosphate <-> CO(2) + 1-deoxy-D-xylulose 5-phosphate(2-)  (intracellular)
   Genes: ECB_00368 or MetaCyc_GCQD_554_MONOMER
   KEGG R05636

3. 1-Deoxy-D-xylulose-5-phosphate isomeroreductase (MNXR1818_i), EC 1.1.1.267
   H(+) + NADPH + 1-deoxy-D-xylulose 5-phosphate(2-) <-> 2-C-methyl-D-erythritol 4-phosphate(2-) + NADP(+)  (intracellular)
   Genes: ECB_00171 or MetaCyc_GCQD_349_MONOMER
   KEGG R05688

4. CTP: 2-C-Methyl-D-erythritol 4-phosphate cytidylyltransferase (MNXR3483_i), EC 2.7.7.60
   H(+) + diphosphate(3-) + 4-CDP-2-C-methyl-D-erythritol(2-) <-> H(+) + 2-C-methyl-D-erythritol 4-phosphate(2-) + CTP(3-)  (intracellular)
   Genes: ECB_02597 or MetaCyc_GCQD_2819_MONOMER
   KEGG R05633

5. dimethyallyl diphosphate:NADP+ oxidoreductase (MNXR57608_i), EC 1.17.1.2
   Dimethylallyl diphosphate + H2O + NADP(+) <-> H(+) + NADPH + 1-hydroxy-2-methyl-2-(E)-butenyl 4-diphosphate  (intracellular)
   Genes: ECB_00033 or MetaCyc_GCQD_211_MONOMER
   KEGG R07219

6. (E)-4-hydroxy-3-methylbut-2-en-1-yl-diphosphate:oxidized ferredoxin oxidoreductase (hydrating) (MNXR57061_i), EC 1.17.7.1
   H(+) + 2-C-methyl-D-erythritol 2,4-cyclic diphosphate(2-) + 2 reduced ferredoxin <-> 2 oxidized ferredoxin + H2O + 1-hydroxy-2-methyl-2-(E)-butenyl 4-diphosphate  (intracellular)
   Genes: ECB_02407 or MetaCyc_GCQD_2621_MONOMER
   KEGG R08689

7. R08210 (MNXR55241_i), EC 1.17.1.2
   Dimethylallyl diphosphate + H2O + NAD(+) <-> H(+) + NADH(2-) + 1-hydroxy-2-methyl-2-(E)-butenyl 4-diphosphate  (intracellular)
   Genes: ECB_00033
   KEGG R08210

8. isopentenyl-diphosphate:NAD(P)+ oxidoreductase (MNXR57060_i), EC 1.17.1.2
   H2O + NADP(+) + Isopentenyl diphosphate <-> H(+) + NADPH + 1-hydroxy-2-methyl-2-(E)-butenyl 4-diphosphate  (intracellular)
   Genes: ECB_00033 or MetaCyc_GCQD_211_MONOMER
   KEGG R05884

9. isopentenyl-diphosphate:NAD+ oxidoreductase (MNXR55660_i), EC 1.17.1.2
   H2O + NAD(+) + Isopentenyl diphosphate <-> H(+) + NADH(2-) + 1-hydroxy-2-methyl-2-(E)-butenyl 4-diphosphate  (intracellular)
   Genes: ECB_00033
   KEGG R08209

10. ATP:4-(Cytidine 5'-diphospho)-2-C-methyl-D-erythritol 2-phosphotransferase (MNXR1102_i), EC 2.7.1.148
   H(+) + 4-CDP-2-C-methyl-D-erythritol 2-phosphate + ADP <-> 4-CDP-2-C-methyl-D-erythritol(2-) + ATP  (intracellular)
   Genes: ECB_01183 or MetaCyc_GCQD_1383_MONOMER
   KEGG R05634

11. 2-Phospho-4-(cytidine 5'-diphospho)-2-C-methyl-D-erythritol CMP-lyase (cyclizing) (MNXR3474_i), EC 4.6.1.12
   4-CDP-2-C-methyl-D-erythritol 2-phosphate <-> 2-C-methyl-D-erythritol 2,4-cyclic diphosphate(2-) + CMP  (intracellular)
   Genes: ECB_02596 or MetaCyc_GCQD_2818_MONOMER
   KEGG R05637

12. Isopentenyl-diphosphate delta3-delta2-isomerase (MNXR55657_i), EC 5.3.3.2
   Dimethylallyl diphosphate <-> Isopentenyl diphosphate  (intracellular)
   Genes: ECB_02721 or MetaCyc_GCQD_2945_MONOMER or MetaCyc_GCQD_3444_MONOMER
   KEGG R01123

13. GPPSYN-RXN (MNXR55238_i), EC 2.5.1.1, 2.5.1.10, 2.5.1.29
   Dimethylallyl diphosphate + Isopentenyl diphosphate <-> Geranyl diphosphate + diphosphate(3-)  (intracellular)
   Genes: ECB_00369 or MetaCyc_GCQD_555_MONOMER
   KEGG R01658

14. Geranyl-diphosphate:isopentenyl-diphosphate geranyltrans-transferase (MNXR55607_i), EC 2.5.1.1, 2.5.1.10, 2.5.1.29
   Geranyl diphosphate + Isopentenyl diphosphate <-> diphosphate(3-) + Farnesyl diphosphate  (intracellular)
   Genes: ECB_00369 or MetaCyc_GCQD_555_MONOMER
   KEGG R02003

15. (2E,6E)-farnesyl-diphosphate:isopentenyl-diphosphate cistransferase (adding 8 isopentenyl units) (MNXR55990_i), EC 2.5.1.31
   Farnesyl diphosphate + 8 Isopentenyl diphosphate <-> 8 diphosphate(3-) + Undecaprenyl diphosphate  (intracellular)
   Genes: ECB_00172 or MetaCyc_GCQD_350_MONOMER
   KEGG R06447

16. (2E,6E)-farnesyl-diphosphate:isopentenyl-diphosphate farnesyltranstransferase (adding 5 isopentenyl units) (MNXR55805_i), EC 2.5.1.90
   Farnesyl diphosphate + 5 Isopentenyl diphosphate <-> 5 diphosphate(3-) + all-trans-Octaprenyl diphosphate  (intracellular)
   Genes: ECB_03052 or MetaCyc_GCQD_3280_MONOMER
   KEGG R09248